Pathway: Sulfur cycle - Shewanella psychropiezotolerans
KEGG pathway spsh01320
Organism: Shewanella psychropiezotolerans (Prokaryotes > Bacteria > other Gammaproteobacteria > Shewanella)
Genes are placed on KEGG's reference pathway by orthology. The organism may not use every step.
Only part of this genome's gene assignments is listed here.
Class: Pathway map

Sulfur is one of the six most common chemical elements CHNOPS that constitute living organisms. This map shows a biogeochemical cycle of sulfur compounds and how different microorganisms are responsible for chemical transformations under different environments including atmospheric, hydrospheric and lithospheric environments. Details of chemical reactions and responsible enzymes are shown in map00920 for Sulfur metabolism. Here chemical transformations are represented by KEGG modules, including sulfur reduction from elemental sulfur to hydrogen sulfide by sulfur-reducing bacteria and archaea, sulfide oxidation from hydrogen sulfide to elemental sulfur by sulfur-oxidizing phototrophs, sulfur oxidataion from thiosulfate to sulfate by sulfur-oxidizing chemotrophs, dissimilatory sulfate reduction by sulfate-reducing bacteria and archaea, and assimilatory sulfate reduction by both prokaryotes and eukaryotes excluding animals.

Assimilatory sulfate reduction, sulfate => H2S (module M00176, complete in this genome)
1) Sulfate => Adenylyl sulfate. ATP + Sulfate <=> Diphosphate + Adenylyl sulfate (R00529, EC 2.7.7.4). Catalysed by sulfate adenylyltransferase subunit 1: cysN (FM037_10070); sulfate adenylyltransferase subunit 2: cysD (FM037_10065).
2) Adenylyl sulfate => 3'-Phosphoadenylyl sulfate. ATP + Adenylyl sulfate <=> ADP + 3'-Phosphoadenylyl sulfate (R00509, EC 2.7.1.25). Catalysed by adenylylsulfate kinase: cysC (FM037_10080).
3) 3'-Phosphoadenylyl sulfate => Sulfite. Thioredoxin + 3'-Phosphoadenylyl sulfate <=> Thioredoxin disulfide + Sulfite + Adenosine 3',5'-bisphosphate (R02021, EC 1.8.4.8). Catalysed by phosphoadenosine phosphosulfate reductase: FM037_04300.
4) Sulfite => Hydrogen sulfide. Hydrogen sulfide + 3 NADP+ + 3 H2O <=> Sulfite + 3 NADPH + 3 H+ (R00858, EC 1.8.1.2). Catalysed by sulfite reductase (NADPH) flavoprotein alpha-component: FM037_04290; sulfite reductase (NADPH) hemoprotein beta-component: cysI (FM037_04295).

Further reactions
* Hydrogen sulfide => L-Cysteine. O-Acetyl-L-serine + Hydrogen sulfide <=> L-Cysteine + Acetate (R00897, EC 2.5.1.47). Catalysed by cysteine synthase: cysK (FM037_10845).
* Links Tetrathionate and Thiosulfate. Tetrathionate + 2 e- <=> 2 Thiosulfate (R10150). Catalysed by tetrathionate reductase subunit A: ttrA (FM037_26000).

Modules complete in this genome
* Cysteine biosynthesis, serine => cysteine (M00021)
* Assimilatory sulfate reduction, sulfate => H2S (M00176)
